A KEGG organism pathway
Organism: Methylomonas sp. DH-1 (Prokaryotes > Bacteria > other Gammaproteobacteria > Methylomonas)
The steps and any description are KEGG's general ones. This genome's genes are matched to them by orthology.
Only part of this genome's gene assignments is listed here.

Reactions:
* L-Aspartate => 4-Phospho-L-aspartate. ATP + L-Aspartate <=> ADP + 4-Phospho-L-aspartate (R00480, EC 2.7.2.4). Catalysed by aspartate kinase: AYM39_07160.
* Sulfate => Adenylyl sulfate. ATP + Sulfate <=> Diphosphate + Adenylyl sulfate (R00529, EC 2.7.7.4). Catalysed by sulfate adenylyltransferase subunit 1: AYM39_17730; sulfate adenylyltransferase subunit 2: AYM39_17725.

Name of this pathway: Monobactam biosynthesis - Methylomonas sp. DH-1
KEGG pathway mdh00261
Class: Metabolism > Biosynthesis of other secondary metabolites

Monobactams are beta-lactam antibiotics containing a monocyclic beta-lactam nucleus, which is structurally different from penicillin and cephalosporin core structures with another fused ring. This diagram shows biosynthesis of nocardicin A, a naturally occurring monobactam, via the pentapeptide formed by condensation of L-4-hydroxyphenylglycine (L-pHPG), L-arginine and L-serine. Other naturally occurring monobactams are also shown but the biosynthetic pathway is not yet fully characterized. Sulfazecin and other 3-aminomonobactamic acid derivatives are derived from serine or threonine, and tabtoxinine-beta-lactam is a phytotoxin. Aztreonam, a synthetic monobactam originally isolated as SQ 26,180 from Chromobacterium violaceum, is the first clinically used monobactam.
